Cardiolipin Biosynthesis CL(a-13:0/a-17:0/i-18:0/22:0) (SMP0418945)

Organism: Mus musculus
Category: Metabolite Pathway / Metabolic

Description
Cardiolipin (CL) is an important component of the inner mitochondrial membrane where it constitutes about 20% of the total lipid composition. It is essential for the optimal function of numerous enzymes that are involved in mitochondrial energy metabolism (Wikipedia). Cardiolipin biosynthesis occurs mainly in the mitochondria, but there also exists an alternative synthesis route for CDP-diacylglycerol that takes place in the endoplasmic reticulum. This second route may supplement this pathway. All membrane-localized enzymes are coloured dark green in the image. First, dihydroxyacetone phosphate (or glycerone phosphate) from glycolysis is used by the cytosolic enzyme glycerol-3-phosphate dehydrogenase [NAD(+)] to synthesize sn-glycerol 3-phosphate. Second, the mitochondrial outer membrane enzyme glycerol-3-phosphate acyltransferase esterifies an acyl-group to the sn-1 position of sn-glycerol 3-phosphate to form 1-acyl-sn-glycerol 3-phosphate (lysophosphatidic acid or LPA). Third, the enzyme 1-acyl-sn-glycerol-3-phosphate acyltransferase converts LPA into phosphatidic acid (PA or 1,2-diacyl-sn-glycerol 3-phosphate) by esterifying an acyl-group to the sn-2 position of the glycerol backbone. PA is then transferred to the inner mitochondrial membrane to continue cardiolipin synthesis. Fourth, magnesium-dependent phosphatidate cytidylyltransferase catalyzes the conversion of PA into CDP-diacylglycerol. Fifth, CDP-diacylglycerol--glycerol-3-phosphate 3-phosphatidyltransferase synthesizes phosphatidylglycerophosphate (PGP). Sixth, phosphatidylglycerophosphatase and protein-tyrosine phosphatase dephosphorylates PGP to form phosphatidylglycerol (PG). Last, cardiolipin synthase catalyzes the synthesis of cardiolipin by transferring a phosphatidyl group from a second CDP-diacylglycerol to PG. It requires a divalent metal cation cofactor.

Proteins
Glycerol-3-phosphate dehydrogenase [NAD(+)], cytoplasmic (Gpd1, P13707); Glycerol-3-phosphate dehydrogenase [NAD(+)], cytoplasmic (Gpd1, Q5DTS5); 1-Acyl-sn-glycerol-3-phosphate acyltransferase epsilon (Agpat5, Q9D1E8); 1-acyl-sn-glycerol-3-phosphate acyltransferase epsilon (Agpat5, Q8CGN6); Phosphatidate cytidylyltransferase 2 (Cds2, Q99L43); Phosphatidate cytidylyltransferase 2 (Cds2, Q6NSU1); CDP-diacylglycerol--glycerol-3-phosphate 3-phosphatidyltransferase, mitochondrial (Pgs1, Q8BHF7); CDP-diacylglycerol--glycerol-3-phosphate 3-phosphatidyltransferase, mitochondrial (Pgs1, Q8R4R7); Phosphatidylglycerophosphatase and protein-tyrosine phosphatase 1 (Ptpmt1, Q66GT5); Phosphatidylglycerophosphatase and protein-tyrosine phosphatase 1 (Ptpmt1, Q9D622); Glycerol-3-phosphate acyltransferase; Cardiolipin synthase

Genes in the diagram
Gpam, Crls1

Metabolites
Anteisoheptadecanoyl-CoA; Anteisotridecanoyl-CoA; CDP-DG(a-13:0/a-17:0); Coenzyme A; Cytidine monophosphate; Cytidine triphosphate; Dihydroxyacetone phosphate; Glycerol 3-phosphate; Hydrogen Ion; LysoPA(a-13:0/0:0); NAD; NADH; PA(a-13:0/a-17:0); PG(16:0/16:0); PGP(a-13:0/a-17:0); Phosphate; Pyrophosphate; Water

Reactions among these elements
1. Dihydroxyacetone phosphate + NADH => Glycerol 3-phosphate + NAD; catalysed by Glycerol-3-phosphate dehydrogenase [NAD(+)], cytoplasmic (Gpd1)
2. Anteisotridecanoyl-CoA + Glycerol 3-phosphate => Coenzyme A + LysoPA(a-13:0/0:0); catalysed by Glycerol-3-phosphate acyltransferase
3. LysoPA(a-13:0/0:0) + Anteisoheptadecanoyl-CoA => PA(a-13:0/a-17:0) + Coenzyme A; catalysed by 1-Acyl-sn-glycerol-3-phosphate acyltransferase epsilon
4. Cytidine triphosphate + PA(a-13:0/a-17:0) => Pyrophosphate + CDP-DG(a-13:0/a-17:0); catalysed by Phosphatidate cytidylyltransferase 2
5. CDP-DG(a-13:0/a-17:0) + Glycerol 3-phosphate => PGP(a-13:0/a-17:0) + Cytidine monophosphate; catalysed by CDP-diacylglycerol--glycerol-3-phosphate 3-phosphatidyltransferase, mitochondrial

References
PMID 3027100, PMID 3755721, PMID 3015943, PMID 1721057, PMID 16682971, PMID 16141072